Glutathione metabolism in Mobiluncus curtisii (strain ATCC 43063 / DSM 2711 / V125)
Subsystem of Path2Models BMID000000140715, a genome-scale metabolic model of Mobiluncus curtisii (strain ATCC 43063 / DSM 2711 / V125). It holds 5 reactions and 5 genes.
The model assigns no subsystems; reactions are grouped by the KEGG pathway of their KEGG reaction, so a group may be only a fragment of its pathway. Arrows are two-way because the pipeline did not curate directions.

reaction | equation | compartment | EC | gene rule | PMID
6-phospho-D-gluconate:NADP+ 2-oxidoreductase (decarboxylating) | CO(2) + D-ribulose 5-phosphate(2-) + NADPH <=> 6-phosphonatooxy-D-gluconate + NADP(+) | intracellular | 1.1.1.-, 1.1.1.44 | gndA [HMPREF0573_10630] or MetaCyc_GH17_657_MONOMER | -
Isocitrate:NADP+ oxidoreductase (decarboxylating) | CO(2) + 2-oxoglutarate + NADPH <=> NADP(+) + isocitrate(3-) | intracellular | 1.1.1.42 | HMPREF0573_RS00565 [HMPREF0573_10107] | -
D-glucose-6-phosphate:NADP+ 1-oxidoreductase | H(+) + 6-O-phosphono-D-glucono-1,5-lactone + NADPH <=> NADP(+) + beta-D-glucose 6-phosphate(2-) | intracellular | 1.1.1.49 | - | -
R04951 | H2O + R-S-Cysteinylglycine <=> S-alkyl-L-cysteine + glycine | intracellular | 3.4.11.1, 3.4.11.2, 3.4.11.23, 3.4.13.- | pepN [HMPREF0573_10188] or HMPREF0573_RS07855 [HMPREF0573_11607] | -
L-cysteinylglycine dipeptidase | H2O + L-cysteinylglycine <=> glycine + L-cysteine zwitterion | intracellular | 3.4.11.1, 3.4.11.2, 3.4.11.23, 3.4.13.-, 3.4.13.18, 3.4.13.3 | pepN [HMPREF0573_10188] or HMPREF0573_RS07855 [HMPREF0573_11607] | -

Genes: gndA, MetaCyc_GH17_657_MONOMER, pepN, HMPREF0573_RS07855, HMPREF0573_RS00565